A KEGG organism pathway
Organism: Flavobacteriaceae bacterium 3519-10 (Prokaryotes > Bacteria > Bacteroidota > unclassified Flavobacteriaceae)
The steps and any description are KEGG's general ones. This genome's genes are matched to them by orthology.

Reaction sequence 1:
1. Oxaloacetate + Acetyl-CoA => Citrate. Citrate + CoA <=> Acetyl-CoA + H2O + Oxaloacetate (R00351, EC 2.3.3.1). Catalysed by citrate synthase: FIC_01991.
2. Citrate => Isocitrate. Citrate <=> cis-Aconitate + H2O (R01325, EC 4.2.1.3). Catalysed by aconitate hydratase A / 2-methylisocitrate dehydratase: FIC_00162. Then: Isocitrate <=> cis-Aconitate + H2O (R01900, EC 4.2.1.3). Catalysed by aconitate hydratase A / 2-methylisocitrate dehydratase: FIC_00162. Alternatively: Citrate <=> Isocitrate (R01324, EC 4.2.1.3). Catalysed by aconitate hydratase A / 2-methylisocitrate dehydratase: FIC_00162.
3. Isocitrate => 2-Oxoglutarate. Isocitrate + NADP+ <=> Oxalosuccinate + NADPH + H+ (R01899, EC 1.1.1.42). Catalysed by isocitrate dehydrogenase: FIC_00973. Then: Oxalosuccinate <=> 2-Oxoglutarate + CO2 (R00268, EC 1.1.1.42). Catalysed by isocitrate dehydrogenase: FIC_00973. Alternatively: Isocitrate + NADP+ <=> 2-Oxoglutarate + CO2 + NADPH + H+ (R00267, EC 1.1.1.42). Catalysed by isocitrate dehydrogenase: FIC_00973.

Reaction sequence 2 (genes listed for only part of it):
1. L-Glutamate => N-Acetyl-L-glutamate. Reaction R00259. No gene is listed for this step.
2. N-Acetyl-L-glutamate => N-Acetyl-L-glutamate 5-phosphate. ATP + N-Acetyl-L-glutamate <=> ADP + N-Acetyl-L-glutamate 5-phosphate (R02649, EC 2.7.2.8). Catalysed by acetylglutamate kinase: FIC_00882.
3. N-Acetyl-L-glutamate 5-phosphate => N-Acetyl-L-glutamate 5-semialdehyde. N-Acetyl-L-glutamate 5-semialdehyde + Orthophosphate + NADP+ <=> N-Acetyl-L-glutamate 5-phosphate + NADPH + H+ (R03443, EC 1.2.1.38). Catalysed by N-acetyl-gamma-glutamyl-phosphate reductase: FIC_00879.
4. N-Acetyl-L-glutamate 5-semialdehyde => N-Acetylornithine. N-Acetylornithine + 2-Oxoglutarate <=> N-Acetyl-L-glutamate 5-semialdehyde + L-Glutamate (R02283, EC 2.6.1.11). Catalysed by acetylornithine/N-succinyldiaminopimelate aminotransferase: FIC_00701, FIC_00880.
5. N-Acetylornithine => L-Ornithine. N-Acetylornithine + H2O <=> Acetate + L-Ornithine (R00669, EC 3.5.1.16). Catalysed by acetylornithine deacetylase: FIC_00883.

Further reactions:
3-Methyl-2-oxobutanoic acid <=> L-Valine. L-Valine + 2-Oxoglutarate <=> 3-Methyl-2-oxobutanoic acid + L-Glutamate (R01214, EC 2.6.1.42). Catalysed by branched-chain amino acid aminotransferase: FIC_01351.
(S)-3-Methyl-2-oxopentanoic acid <=> L-Isoleucine. L-Isoleucine + 2-Oxoglutarate <=> (S)-3-Methyl-2-oxopentanoic acid + L-Glutamate (R02199, EC 2.6.1.42). Catalysed by branched-chain amino acid aminotransferase: FIC_01351.
L-Aspartate => 4-Phospho-L-aspartate. ATP + L-Aspartate <=> ADP + 4-Phospho-L-aspartate (R00480, EC 2.7.2.4). Catalysed by aspartate kinase: FIC_01895.
4-Phospho-L-aspartate => L-Aspartate 4-semialdehyde. L-Aspartate 4-semialdehyde + Orthophosphate + NADP+ <=> 4-Phospho-L-aspartate + NADPH + H+ (R02291, EC 1.2.1.11). Catalysed by aspartate-semialdehyde dehydrogenase: FIC_02366.
Links 2-Oxoglutarate + L-Phenylalanine and L-Glutamate + Phenylpyruvate. L-Phenylalanine + 2-Oxoglutarate <=> Phenylpyruvate + L-Glutamate (R00694, EC 2.6.1.1). Catalysed by aspartate aminotransferase: FIC_01345, FIC_01433, FIC_02175.
Links 2-Oxoglutarate + L-Tyrosine and L-Glutamate + 3-(4-Hydroxyphenyl)pyruvate. L-Tyrosine + 2-Oxoglutarate <=> 3-(4-Hydroxyphenyl)pyruvate + L-Glutamate (R00734, EC 2.6.1.1). Catalysed by aspartate aminotransferase: FIC_01345, FIC_01433, FIC_02175.
2-Oxoglutarate => Succinyl-CoA. 2-Oxoglutarate + CoA + NAD+ <=> Succinyl-CoA + CO2 + NADH + H+ (R08549, EC 1.2.1.105). Catalysed by 2-oxoglutarate dehydrogenase E1 component: FIC_00780; dihydrolipoyl dehydrogenase: FIC_01048, FIC_01592; 2-oxoglutarate dehydrogenase E2 component (dihydrolipoamide succinyltransferase): FIC_00781, FIC_01488.
2-Oxoadipate => Glutaryl-CoA. 2-Oxoadipate + CoA + NAD+ <=> Glutaryl-CoA + CO2 + NADH + H+ (R01933, EC 1.2.1.-). Catalysed by dihydrolipoyl dehydrogenase: FIC_01048, FIC_01592; 2-oxoglutarate dehydrogenase E2 component (dihydrolipoamide succinyltransferase): FIC_00781, FIC_01488.
Pyruvate => Acetyl-CoA. Pyruvate + CoA + NAD+ <=> Acetyl-CoA + CO2 + NADH + H+ (R00209, EC 1.2.1.104). Catalysed by pyruvate dehydrogenase E1 component subunit alpha: FIC_01402; pyruvate dehydrogenase E1 component subunit beta: FIC_00697; dihydrolipoyl dehydrogenase: FIC_01048, FIC_01592; pyruvate dehydrogenase E2 component (dihydrolipoyllysine-residue acetyltransferase): FIC_01401.
3-Methyl-2-oxobutanoic acid => 2-Methylpropanoyl-CoA. 3-Methyl-2-oxobutanoic acid + CoA + NAD+ <=> 2-Methylpropanoyl-CoA + CO2 + NADH + H+ (R01210, EC 1.2.1.25). Catalysed by dihydrolipoyl dehydrogenase: FIC_01048, FIC_01592; 2-oxoisovalerate dehydrogenase E1 component: FIC_01383.
2-Oxobutanoate <=> (S)-2-Aminobutanoate. (S)-2-Aminobutanoate + 2-Oxoglutarate <=> 2-Oxobutanoate + L-Glutamate (R10991, EC 2.6.1.42). Catalysed by branched-chain amino acid aminotransferase: FIC_01351.
(S)-3-Methyl-2-oxopentanoic acid => (S)-2-Methylbutanoyl-CoA. (S)-3-Methyl-2-oxopentanoic acid + CoA + NAD+ <=> (S)-2-Methylbutanoyl-CoA + CO2 + NADH + H+ (R03171, EC 1.2.1.25). Catalysed by dihydrolipoyl dehydrogenase: FIC_01048, FIC_01592; 2-oxoisovalerate dehydrogenase E1 component: FIC_01383.
Oxaloacetate <=> L-Aspartate. L-Aspartate + 2-Oxoglutarate <=> Oxaloacetate + L-Glutamate (R00355, EC 2.6.1.1). Catalysed by aspartate aminotransferase: FIC_01345, FIC_01433, FIC_02175.
4-Methyl-2-oxopentanoate <=> L-Leucine. L-Leucine + 2-Oxoglutarate <=> 4-Methyl-2-oxopentanoate + L-Glutamate (R01090, EC 2.6.1.42). Catalysed by branched-chain amino acid aminotransferase: FIC_01351.
4-Methyl-2-oxopentanoate => 3-Methylbutanoyl-CoA. 4-Methyl-2-oxopentanoate + CoA + NAD+ <=> 3-Methylbutanoyl-CoA + CO2 + NADH + H+ (R01651, EC 1.2.1.25). Catalysed by dihydrolipoyl dehydrogenase: FIC_01048, FIC_01592; 2-oxoisovalerate dehydrogenase E1 component: FIC_01383.
Links 2-Oxo-5-methylthiopentanoic acid and Homomethionine. 2-Oxo-5-methylthiopentanoic acid + L-Amino acid <=> Homomethionine + 2-Oxo acid (R08622, EC 2.6.1.-). Catalysed by branched-chain amino acid aminotransferase: FIC_01351.
Links 2-Oxo-6-methylthiohexanoic acid and Dihomomethionine. 2-Oxo-6-methylthiohexanoic acid + L-Amino acid <=> Dihomomethionine + 2-Oxo acid (R08626, EC 2.6.1.-). Catalysed by branched-chain amino acid aminotransferase: FIC_01351.

Name of this pathway: 2-Oxocarboxylic acid metabolism - Flavobacteriaceae bacterium 3519-10
KEGG pathway fba01210
Class: Pathway map

Modules complete in this genome:
Citrate cycle, first carbon oxidation, oxaloacetate => 2-oxoglutarate (M00010)
Citrate cycle, second carbon oxidation, 2-oxoglutarate => oxaloacetate (M00011)
Pyruvate oxidation, pyruvate => acetyl-CoA (M00307)
